Lactobacillus rhamnosus K32 (Tjmoutinho/Lactobacillus): Atrazine degradation
Organism: Lacticaseibacillus rhamnosus
4 reactions and 2 genes.
The model file names no subsystems; reactions are grouped by the subsystem or pathway that their identifiers have in BiGG, VMH, KEGG or MetaCyc, so a group may be only a fragment of its pathway.

reaction | equation | compartment | EC | gene rule | PMID
rxn04779_c: rxn04779 | H2O + H+ + Cyromazine ⇌ NH3 + N-Cyclopropylammeline | cytosol | 3.5.4.- | 1300223_._3_._peg_._215 | -
rxn04780_c: rxn04780 | H2O + H+ + N-Cyclopropylammeline ⇌ NH3 + N-Cyclopropylammelide | cytosol | 3.5.4.- | 1300223_._3_._peg_._215 | -
rxn04781_c: rxn04781 | H2O + H+ + N-Cyclopropylammelide ⇌ Cyanuric acid + Cyclopropylamine | cytosol | 3.5.4.- | 1300223_._3_._peg_._215 | -
rxn03849_c: biuret amidohydrolase | H2O + Biuret ⇌ NH3 + Allophanate | cytosol | 3.5.1.84 | 1300223_._3_._peg_._87 | -